AGORA2 Enterococcus faecium E1627: Phenylalanine metabolism
Organism: Enterococcus faecium E1627
11 reactions and 14 genes.

reaction | equation | compartment | EC | gene rule | PMID
DDPA: 3-deoxy-D-arabino-heptulosonate 7-phosphate synthetase | D-Erythrose 4-phosphate + H2O + Phosphoenolpyruvate -> 2-Dehydro-3-deoxy-D-arabino-heptonate 7-phosphate + phosphate | cytosol | 4.1.2.15 | unknown genes and OIS_RS08860 | -
DHQS: 3-dehydroquinate synthase | 2-Dehydro-3-deoxy-D-arabino-heptonate 7-phosphate -> 3-Dehydroquinate + phosphate | cytosol | 4.2.3.4 | OIS_RS08855 | -
DHQTi: 3-dehydroquinate dehydratase, irreversible | 3-Dehydroquinate -> 3-Dehydroshikimate + H2O | cytosol | 4.2.1.10 | OIS_RS09550 | -
SHK3Dr: shikimate dehydrogenase | 3-Dehydroshikimate + H+ + NADPH <-> NADP+ + Shikimate | cytosol | 1.1.1.25 | OIS_RS07845 | -
SHKK: shikimate kinase | ATP + Shikimate -> ADP + H+ + Shikimate 5-phosphate | cytosol | 2.7.1.71 | 1138908.3.595_1.peg | -
PSCVT: 3-phosphoshikimate 1-carboxyvinyltransferase | Phosphoenolpyruvate + Shikimate 5-phosphate <-> 5-O-(1-Carboxyvinyl)-3-phosphoshikimate + phosphate | cytosol | 2.5.1.19 | 1138908.3.596_6.peg | -
CHORS: chorismate synthase | 5-O-(1-Carboxyvinyl)-3-phosphoshikimate -> chorismate + phosphate | cytosol | 4.2.3.5 | 1138908.3.598_9.peg | -
CHORM: chorismate mutase | chorismate -> Prephenate | cytosol | 5.4.99.5 | 1138908.3.1570_10.peg | -
LARGNAT: L-arogenate:2-oxoglutarate aminotransferase | L-Arogenate + Oxaloacetate <-> L-aspartate + Prephenate | cytosol | 2.6.1.57 | 1138908.3.1030_21.peg or 1138908.3.1213_21.peg or 1138908.3.1282_18.peg or 1138908.3.2013_21.peg or 1138908.3.860_21.peg | -
PPNDH: prephenate dehydratase | H+ + Prephenate -> CO2 + H2O + keto-phenylpyruvate | cytosol | 4.2.1.51 | 1138908.3.594_13.peg | -
PHETA1: Phenylalanine Transaminase | 2-Oxoglutarate + L-phenylalanine <-> L-glutamate + keto-phenylpyruvate | cytosol | 2.6.1.1, 2.6.1.42, 2.6.1.5, 2.6.1.57, 2.6.1.58, 2.6.1.9 | 1138908.3.1030_21.peg or 1138908.3.1213_21.peg or 1138908.3.1282_18.peg or 1138908.3.2013_21.peg or 1138908.3.860_21.peg | -

Genes: 1138908.3.1570_10.peg, 1138908.3.598_9.peg, OIS_RS08860, OIS_RS08855, OIS_RS09550, 1138908.3.1030_21.peg, 1138908.3.1213_21.peg, 1138908.3.1282_18.peg, 1138908.3.2013_21.peg, 1138908.3.860_21.peg, 1138908.3.594_13.peg, 1138908.3.596_6.peg, OIS_RS07845, 1138908.3.595_1.peg